One subsystem of SRR9220488.asm1 (Gibbons-Lab/2021_microbiome_course_data), a genome-scale metabolic model of an organism or community that the file does not name: 20 reactions and 49 genes.
The model file names no subsystems; reactions are grouped by the subsystem or pathway that their identifiers have in BiGG, VMH, KEGG or MetaCyc, so a group may be only a fragment of its pathway.

- 3-Sulfino-L-alanine + 2-Oxoglutarate + H+ ⇌ 3-Sulfinopyruvate + L-Glutamate in the cytosol. 3-sulfino-alanine transaminase (irreversible) (EC 2.6.1.1), encoded by k141_218_31 or k141_393_5 or k141_409_85 or k141_535_2.
- Cys Gly + H2O → L-Cysteine + Glycine in the cytosol. Alanyl aminopeptidase (cys-gly) (EC 3.4.11.1, 3.4.11.2, 3.4.11.23, 3.4.13.-, 3.4.13.18), encoded by k141_241_105 or k141_267_121 or k141_393_1 or k141_406_121 or k141_406_248 or k141_406_255 or k141_487_14 or k141_574_5 or (k141_242_8 and k141_267_121 and k141_507_27).
- L-Cysteine + H2O → Hydrogen sulfide + Ammonium + Pyruvate in the cytosol. Cysteine Desulfhydrase (EC 4.4.1.1, 4.4.1.28, 4.4.1.8), encoded by k141_20_13 or k141_299_51 or k141_378_252 or k141_381_93 or k141_490_8 or k141_604_30 or k141_83_16.
- O-Acetyl-L-serine + Hydrogen sulfide → Acetate + L-Cysteine + H+ in the cytosol. Cysteine synthase (EC 2.5.1.47, 2.5.1.65), encoded by k141_406_143 or k141_406_149 or k141_490_8 or k141_628_9.
- L-Cysteine ⇌ L-Alanine + Sulfur in the cytosol. Cysteine desulfurase, encoded by k141_406_255.
- 2-Oxoglutarate + L-Cysteine → L-Glutamate + Mercaptopyruvate in the cytosol. Cysteine transaminase (EC 2.6.1.1, 2.6.1.3), encoded by k141_218_31 or k141_374_4 or k141_393_5 or k141_409_85 or k141_535_2.
- Hydrogen cyanide + Mercaptopyruvate → H+ + Pyruvate + Thiocyanate in the cytosol. 3-mercaptopyruvate sulfurtransferase (EC 2.8.1.2), encoded by k141_406_245 or k141_554_141.
- O-Acetyl-L-serine + Hydrogen sulfide → Acetate + L-Cysteine + H+ in the cytosol. Cysteine synthase (EC 2.5.1.47, 2.5.1.65), encoded by k141_628_9.
- 3-Sulfino-L-alanine + 2-Oxoglutarate + H+ → 3-Sulfinopyruvate + L-Glutamate in the cytosol. ASPA2, encoded by k141_374_4.
- D-Cysteine + H2O → Hydrogen sulfide + Ammonium + Pyruvate in the cytosol. D-cysteine desulfhydrase (EC 4.4.1.15), encoded by k141_83_16.
- ATP + GTP + H2O + Sulfate → Adenosine 5'-phosphosulfate + GDP + Phosphate + Diphosphate in the cytosol. Sulfate adenyltransferase (EC 2.7.7.4), encoded by k141_86_94 and k141_86_95.
- Adenosine 5'-phosphosulfate + ATP → ADP + H+ + 3'-Phosphoadenylyl sulfate in the cytosol. Adenylyl-sulfate kinase (EC 2.7.1.25), encoded by k141_641_12 or k141_641_14 or k141_86_93 or k141_86_94 or (k141_641_12 and k141_86_95).
- 3'-Phosphoadenylyl sulfate + Reduced thioredoxin → 2 H+ + Adenosine 3',5'-bisphosphate + Sulfite + Oxidized thioredoxin in the cytosol. Phosphoadenylyl-sulfate reductase (thioredoxin) (EC 1.8.4.8), encoded by k141_259_12 or k141_322_17 or k141_413_41 or k141_591_77 or k141_707_2 or k141_86_106 or (k141_322_17 and k141_86_106) or (k141_413_41 and k141_86_106).
- H2O + Adenosine 3',5'-bisphosphate → AMP + Phosphate in the cytosol. 3',5'-bisphosphate nucleotidase (EC 3.1.3.7, 3.1.3.97), encoded by k141_267_78 or k141_86_87.
- 5 H+ + 3 NADPH + Sulfite → 3 H2O + Hydrogen sulfide + 3 NADP+ in the cytosol. Sulfite reductase (NADPH2) (EC 1.8.1.2), encoded by k141_407_3 or k141_86_107 or k141_86_108 or (k141_86_107 and k141_86_108).
- Glutaredoxin (reduced) + 3'-Phosphoadenylyl sulfate → Glutaredoxin (oxidized) + 2 H+ + Adenosine 3',5'-bisphosphate + Sulfite in the cytosol. Phosphoadenylyl-sulfate reductase (glutaredoxin) (EC 1.8.4.8), encoded by k141_381_61 or k141_393_83 or k141_559_51 or k141_86_106 or (k141_381_61 and k141_86_106) or (k141_393_83 and k141_86_106) or (k141_559_51 and k141_86_106) or (k141_654_91 and k141_86_106).
- Acetyl-CoA + L-Serine ⇌ O-Acetyl-L-serine + CoA in the cytosol. Serine O-acetyltransferase (EC 2.3.1.30), encoded by k141_559_54 or k141_727_16.
- O-Acetyl-L-serine + Reduced thioredoxin + Thiosulfate → Acetate + L-Cysteine + H+ + Sulfite + Oxidized thioredoxin in the cytosol. Cysteine synthase  Thiosulfate (EC 2.5.1.47, 2.5.1.49, 4.2.99.8), encoded by k141_406_143 or k141_406_149 or k141_490_8 or k141_628_9.
- O-Acetyl-L-serine + Thiosulfate → Acetate + S-Sulfo-L-cysteine in the cytosol. O-acetyl-L-serine sulfhydrylase (EC 2.5.1.47), encoded by k141_406_143 or k141_406_149 or k141_604_30 or k141_628_9.
- 2 Reduced glutathione + S-Sulfo-L-cysteine → L-Cysteine + Oxidized glutathione + H+ + Sulfite in the cytosol. S-sulfo-L-cysteine sulfite lyase, no gene assigned.

Genes: k141_218_31, k141_393_5, k141_409_85, k141_535_2, k141_641_12, k141_641_14, k141_86_93, k141_86_94, k141_86_95, k141_406_143, k141_406_149, k141_490_8, k141_628_9, k141_241_105, k141_267_121, k141_393_1, k141_406_121, k141_406_248, k141_406_255, k141_487_14, k141_574_5, k141_242_8, k141_507_27, k141_374_4, k141_267_78, k141_86_87, k141_83_16, k141_20_13, k141_299_51, k141_378_252, k141_381_93, k141_604_30, k141_406_245, k141_554_141, k141_259_12, k141_322_17, k141_413_41, k141_591_77, k141_707_2, k141_86_106, k141_381_61, k141_393_83, k141_559_51, k141_654_91, k141_559_54, k141_727_16, k141_407_3, k141_86_107, k141_86_108

Subsystem: Cysteine Metabolism